Organism: Proteus mirabilis ATCC 29906
Category: Metabolite Pathway / Metabolic
Propagated by homology from SMP0000906

Summary
The synthesis of amino sugars and nucleotide sugars starts with the phosphorylation of N-Acetylmuramic acid (MurNac) through its transport from the periplasmic space to the cytoplasm. Once in the cytoplasm, MurNac and water undergo a reversible reaction through a N-acetylmuramic acid 6-phosphate etherase, producing a D-lactic acid and N-Acetyl-D-Glucosamine 6-phosphate. This latter compound can also be introduced into the cytoplasm through a phosphorylating PTS permase in the inner membrane that allows for the transport of N-Acetyl-D-glucosamine from the periplasmic space. N-Acetyl-D-Glucosamine 6-phosphate can also be obtained from chitin dependent reactions. Chitin is hydrated through a bifunctional chitinase to produce chitobiose. This in turn gets hydrated by a beta-hexosaminidase to produce N-acetyl-D-glucosamine. The latter undergoes an atp dependent phosphorylation leading to the production of N-Acetyl-D-Glucosamine 6-phosphate. N-Acetyl-D-Glucosamine 6-phosphate is then be deacetylated in order to produce Glucosamine 6-phosphate through a N-acetylglucosamine-6-phosphate deacetylase. This compound can either be isomerized or deaminated into Beta-D-fructofuranose 6-phosphate through a glucosamine-fructose-6-phosphate aminotransferase and a glucosamine-6-phosphate deaminase respectively. Glucosamine 6-phosphate undergoes a reversible reaction to glucosamine 1 phosphate through a phosphoglucosamine mutase. This compound is then acetylated through a bifunctional protein glmU to produce a N-Acetyl glucosamine 1-phosphate. N-Acetyl glucosamine 1-phosphate enters the nucleotide sugar synthesis by reacting with UTP and hydrogen ion through a bifunctional protein glmU releasing pyrophosphate and a Uridine diphosphate-N-acetylglucosamine.This compound can either be isomerized into a UDP-N-acetyl-D-mannosamine or undergo a reaction with phosphoenolpyruvic acid through UDP-N-acetylglucosamine 1-carboxyvinyltransferase releasing a phosphate and a UDP-N-Acetyl-alpha-D-glucosamine-enolpyruvate. UDP-N-acetyl-D-mannosamine undergoes a NAD dependent dehydrogenation through a UDP-N-acetyl-D-mannosamine dehydrogenase, releasing NADH, a hydrogen ion and a UDP-N-Acetyl-alpha-D-mannosaminuronate, This compound is then used in the production of enterobacterial common antigens. UDP-N-Acetyl-alpha-D-glucosamine-enolpyruvate is reduced through a NADPH dependent UDP-N-acetylenolpyruvoylglucosamine reductase, releasing a NADP and a UDP-N-acetyl-alpha-D-muramate. This compound is involved in the D-glutamine and D-glutamate metabolism.

Pathway: Amino Sugar and Nucleotide Sugar Metabolism II (SMP0439521)